A KEGG organism pathway
Organism: Neisseria gonorrhoeae FA 1090 (Prokaryotes > Bacteria > Betaproteobacteria > Neisseria)
Genes are placed on KEGG's reference pathway by orthology. The organism may not use every step.

Reaction sequence 1:
1) Pantothenate => D-4'-Phosphopantothenate. ATP + Pantothenate <=> ADP + D-4'-Phosphopantothenate (R03018, EC 2.7.1.33). Catalysed by biotin---[acetyl-CoA-carboxylase] ligase / type III pantothenate kinase: NGO_2001.
2) D-4'-Phosphopantothenate => (R)-4'-Phosphopantothenoyl-L-cysteine. CTP + D-4'-Phosphopantothenate + L-Cysteine <=> CMP + Diphosphate + (R)-4'-Phosphopantothenoyl-L-cysteine (R04231, EC 6.3.2.5). Catalysed by phosphopantothenoylcysteine decarboxylase / phosphopantothenate---cysteine ligase: NGO_1307.
3) (R)-4'-Phosphopantothenoyl-L-cysteine => Pantetheine 4'-phosphate. (R)-4'-Phosphopantothenoyl-L-cysteine <=> Pantetheine 4'-phosphate + CO2 (R03269, EC 4.1.1.36). Catalysed by phosphopantothenoylcysteine decarboxylase / phosphopantothenate---cysteine ligase: NGO_1307.
4) Pantetheine 4'-phosphate <=> Dephospho-CoA. ATP + Pantetheine 4'-phosphate <=> Diphosphate + Dephospho-CoA (R03035, EC 2.7.7.3). Catalysed by pantetheine-phosphate adenylyltransferase: NGO_2085.
5) Dephospho-CoA => CoA. ATP + Dephospho-CoA <=> ADP + CoA (R00130, EC 2.7.1.24). Catalysed by dephospho-CoA kinase: NGO_1671.

Reaction sequence 2 (genes listed for only part of it):
1) L-Valine <=> 3-Methyl-2-oxobutanoic acid. L-Valine + 2-Oxoglutarate <=> 3-Methyl-2-oxobutanoic acid + L-Glutamate (R01214, EC 2.6.1.42). Catalysed by branched-chain amino acid aminotransferase: NGO_1665.
2) 3-Methyl-2-oxobutanoic acid => 2-Dehydropantoate. 5,10-Methylenetetrahydrofolate + 3-Methyl-2-oxobutanoic acid + H2O <=> Tetrahydrofolate + 2-Dehydropantoate (R01226, EC 2.1.2.11). Catalysed by 3-methyl-2-oxobutanoate hydroxymethyltransferase: panB (NGO_0436).
3) 2-Dehydropantoate <=> (R)-Pantoate. Reaction R02472. No gene is listed for this step.
4) New starting compound: L-Aspartate => beta-Alanine. L-Aspartate <=> beta-Alanine + CO2 (R00489, EC 4.1.1.11). Catalysed by aspartate 1-decarboxylase: NGO_0620.
5) (R)-Pantoate + beta-Alanine => Pantothenate. ATP + (R)-Pantoate + beta-Alanine <=> AMP + Diphosphate + Pantothenate (R02473, EC 6.3.2.1). Catalysed by pantoate--beta-alanine ligase: NGO_0437.

Further reactions:
  CoA + Apo-[acyl-carrier protein] => Acyl-carrier protein + Adenosine 3',5'-bisphosphate. CoA + Apo-[acyl-carrier protein] <=> Adenosine 3',5'-bisphosphate + Acyl-carrier protein (R01625, EC 2.7.8.7). Catalysed by holo-[acyl-carrier protein] synthase: NGO_1507.
  Pyruvate => (S)-2-Acetolactate. (S)-2-Acetolactate + CO2 <=> 2 Pyruvate (R00226, EC 2.2.1.6). Catalysed by acetolactate synthase I/II/III large subunit: NGO_1236; acetolactate synthase I/III small subunit: NGO_1235.
  (S)-2-Acetolactate => (R)-2,3-Dihydroxy-3-methylbutanoate. (R)-2,3-Dihydroxy-3-methylbutanoate + NADP+ <=> (S)-2-Acetolactate + NADPH + H+ (R04439, EC 1.1.1.86). Catalysed by ketol-acid reductoisomerase: NGO_1233.
  (R)-2,3-Dihydroxy-3-methylbutanoate => 3-Methyl-2-oxobutanoic acid. (R)-2,3-Dihydroxy-3-methylbutanoate <=> 3-Methyl-2-oxobutanoic acid + H2O (R04441, EC 4.2.1.9). Catalysed by dihydroxy-acid dehydratase: NGO_0809.
  Pantetheine => Pantetheine 4'-phosphate. ATP + Pantetheine <=> ADP + Pantetheine 4'-phosphate (R02971, EC 2.7.1.33). Catalysed by biotin---[acetyl-CoA-carboxylase] ligase / type III pantothenate kinase: NGO_2001.
  N-((R)-Pantothenoyl)-L-cysteine => (R)-4'-Phosphopantothenoyl-L-cysteine. ATP + N-((R)-Pantothenoyl)-L-cysteine <=> ADP + (R)-4'-Phosphopantothenoyl-L-cysteine (R04391, EC 2.7.1.33). Catalysed by biotin---[acetyl-CoA-carboxylase] ligase / type III pantothenate kinase: NGO_2001.

This pathway is Pantothenate and CoA biosynthesis - Neisseria gonorrhoeae FA 1090.
KEGG pathway ngo00770
Class: Metabolism > Metabolism of cofactors and vitamins

Modules complete in this genome:
  Valine/isoleucine biosynthesis, pyruvate => valine / 2-oxobutanoate => isoleucine (M00019)
  Coenzyme A biosynthesis, pantothenate => CoA (M00120)
